Fusobacterium nucleatum subsp. vincentii 4_1_13 (gabrielatof/MCF7-Fn-MetabolicModel): Glycine, serine, alanine, and threonine metabolism
Organism: Fusobacterium nucleatum
14 reactions and 9 genes.

reaction | equation | compartment | EC | gene rule | PMID
aspartate-semialdehyde dehydrogenase | L-Aspartate 4-semialdehyde + Nicotinamide adenine dinucleotide phosphate + hydrogenphosphate ⇌ 4-Phospho-L-aspartate + proton + Nicotinamide adenine dinucleotide phosphate - reduced | cytoplasm | 1.2.1.11 | - | -
aspartate kinase | L-aspartate(1-) + ATP ⇌ 4-Phospho-L-aspartate + ADP | cytoplasm | 2.7.2.4 | - | -
homoserine kinase | ATP + L-homoserine → ADP + proton + O-phosphonato-L-homoserine(2-) | cytoplasm | 2.7.1.39 | 469606.3.peg.1333 | -
3-Phospho-D-glycerateNAD+ 2-oxidoreductase | 3-Phospho-D-glycerate + Nicotinamide adenine dinucleotide ⇌ 3-phosphonatooxypyruvate(3-) + proton + Nicotinamide adenine dinucleotide - reduced | cytoplasm | - | 469606.3.peg.1374 | -
Phosphoserine Transaminase | 3-phosphonatooxypyruvate(3-) + L-glutamate(1-) → 2-Oxoglutarate + O-Phospho-L-serine | cytoplasm | 2.6.1.52 | 469606.3.peg.303 | -
Phosphoserine Phosphatase (L-Serine) | Water + O-Phospho-L-serine → hydrogenphosphate + L-serine | cytoplasm | 3.1.3.3 | 469606.3.peg.1303 or 469606.3.peg.2077 | -
sarcosine oxidase | Water + O2 + Sarcosine → formaldehyde + Glycine + Hydrogen peroxide | cytoplasm | 1.5.3.1 | 469606.3.peg.1758 | -
d_Serine deaminase | D-serine → Ammonium + pyruvate | cytoplasm | 4.3.1.18 | 469606.3.peg.973 | -
Threonine aldolase | L-threonine → acetaldehyde + Glycine | cytoplasm | - | 469606.3.peg.1247 | -
L-threonine dehydrogenase | Nicotinamide adenine dinucleotide + L-threonine → L-2-amino-3-oxobutanoic acid + proton + Nicotinamide adenine dinucleotide - reduced | cytoplasm | 1.1.1.103 | - | -
L-2-amino-3-oxobutanoate decarboxylation (spontaneous) | L-2-amino-3-oxobutanoic acid + proton → ammonioacetone + carbon dioxide | cytoplasm | 1.1.1.381 | - | -
aminopropanol dehydrogenase | ammonioacetone + proton + Nicotinamide adenine dinucleotide - reduced → 1-Aminopropan-2-ol + Nicotinamide adenine dinucleotide | cytoplasm | - | - | -
L-Threonine Deaminase | L-threonine → 2-Oxobutanoate + Ammonium | cytoplasm | 4.3.1.19 | 469606.3.peg.1574 | -
2-Oxobutanoate Dehydrogenase, Cytosolic | 2-Oxobutanoate + Coenzyme A + Nicotinamide adenine dinucleotide → carbon dioxide + Nicotinamide adenine dinucleotide - reduced + Propanoyl-CoA | cytoplasm | - | - | -